A KEGG organism pathway
Organism: Campylobacter ureolyticus (Prokaryotes > Bacteria > Campylobacterota > Campylobacter) (part 3 of 4)
Derived from the reference map by orthology, which does not show that the pathway is active here.

Reaction sequence 42 (genes listed for only part of it)
1. Malonyl-[acyl-carrier protein] <=> Malonyl-[acp] methyl ester. Reaction R09543. No gene is listed for this step.
2. Malonyl-[acp] methyl ester <=> 3-Ketoglutaryl-[acp] methyl ester. Malonyl-[acp] methyl ester + Malonyl-[acyl-carrier protein] <=> 3-Ketoglutaryl-[acp] methyl ester + CO2 + Acyl-carrier protein (R10115, EC 2.3.1.179). Catalysed by 3-oxoacyl-[acyl-carrier-protein] synthase II: fabF.
3. 3-Ketoglutaryl-[acp] methyl ester <=> 3-Hydroxyglutaryl-[acp] methyl ester. 3-Ketoglutaryl-[acp] methyl ester + NADPH + H+ <=> 3-Hydroxyglutaryl-[acp] methyl ester + NADP+ (R10116, EC 1.1.1.100). Catalysed by 3-oxoacyl-[acyl-carrier protein] reductase: fabG.
4. 3-Hydroxyglutaryl-[acp] methyl ester <=> Enoylglutaryl-[acp] methyl ester. 3-Hydroxyglutaryl-[acp] methyl ester <=> Enoylglutaryl-[acp] methyl ester + H2O (R10117, EC 4.2.1.59). Catalysed by 3-hydroxyacyl-[acyl-carrier-protein] dehydratase: fabZ.
5. Enoylglutaryl-[acp] methyl ester <=> Glutaryl-[acp] methyl ester. Enoylglutaryl-[acp] methyl ester + NADPH + H+ <=> Glutaryl-[acp] methyl ester + NADP+ (R10118, EC 1.3.1.10). Catalysed by enoyl-[acyl-carrier protein] reductase I: fabI.
6. Glutaryl-[acp] methyl ester <=> 3-Ketopimeloyl-[acp] methyl ester. Glutaryl-[acp] methyl ester + Malonyl-[acyl-carrier protein] <=> 3-Ketopimeloyl-[acp] methyl ester + CO2 + Acyl-carrier protein (R10119, EC 2.3.1.179). Catalysed by 3-oxoacyl-[acyl-carrier-protein] synthase II: fabF.
7. 3-Ketopimeloyl-[acp] methyl ester <=> 3-Hydroxypimeloyl-[acp] methyl ester. 3-Ketopimeloyl-[acp] methyl ester + NADPH + H+ <=> 3-Hydroxypimeloyl-[acp] methyl ester + NADP+ (R10120, EC 1.1.1.100). Catalysed by 3-oxoacyl-[acyl-carrier protein] reductase: fabG.
8. 3-Hydroxypimeloyl-[acp] methyl ester <=> Enoylpimeloyl-[acp] methyl ester. 3-Hydroxypimeloyl-[acp] methyl ester <=> Enoylpimeloyl-[acp] methyl ester + H2O (R10121, EC 4.2.1.59). Catalysed by 3-hydroxyacyl-[acyl-carrier-protein] dehydratase: fabZ.
9. Enoylpimeloyl-[acp] methyl ester <=> Pimeloyl-[acyl-carrier protein] methyl ester. Enoylpimeloyl-[acp] methyl ester + NADPH + H+ <=> Pimeloyl-[acyl-carrier protein] methyl ester + NADP+ (R10122, EC 1.3.1.10). Catalysed by enoyl-[acyl-carrier protein] reductase I: fabI.
10. Pimeloyl-[acyl-carrier protein] methyl ester <=> Pimeloyl-[acyl-carrier protein]. Reaction R09725. No gene is listed for this step.

Reaction sequence 43 (genes listed for only part of it)
1. L-Glutamyl-tRNA(Glu) <=> (S)-4-Amino-5-oxopentanoate. Reaction R04109 (hemA), as in step 2 of reaction sequence 4.
2. (S)-4-Amino-5-oxopentanoate <=> 5-Aminolevulinate. Reaction R02272 (hemL), as in step 3 of reaction sequence 4.
3. 5-Aminolevulinate <=> Porphobilinogen. Reaction R00036 (hemB), as in step 4 of reaction sequence 4.
4. Porphobilinogen <=> Hydroxymethylbilane. Reaction R00084 (hemC), as in step 5 of reaction sequence 4.
5. Hydroxymethylbilane <=> Uroporphyrinogen III. Reaction R03165 (hemD), as in step 6 of reaction sequence 4.
6. Uroporphyrinogen III <=> Coproporphyrinogen III. Reaction R03197 (hemE), as in step 7 of reaction sequence 4.
7. Coproporphyrinogen III <=> Coproporphyrin III. Coproporphyrinogen III + 3 Oxygen <=> Coproporphyrin III + 3 Hydrogen peroxide (R04178, EC 1.3.3.15). Catalysed by protoporphyrinogen/coproporphyrinogen III oxidase: hemG.
8. Coproporphyrin III <=> Fe-coproporphyrin III. Fe-coproporphyrin III + 2 H+ <=> Coproporphyrin III + Fe2+ (R11329, EC 4.99.1.9). Catalysed by protoporphyrin/coproporphyrin ferrochelatase: hemH.
9. Fe-coproporphyrin III <=> Heme. Reaction R11522. No gene is listed for this step.

Reaction sequence 44 (genes listed for only part of it)
1. L-Aspartate <=> 4-Phospho-L-aspartate. Reaction R00480 (lysC), as in step 1 of reaction sequence 3.
2. 4-Phospho-L-aspartate <=> L-Aspartate 4-semialdehyde. Reaction R02291 (asd), as in step 2 of reaction sequence 3.
3. L-Aspartate 4-semialdehyde <=> L-Homoserine. Reaction R01773 (hom), as in step 3 of reaction sequence 12. Alternatively: Reaction R01775 (hom), as in step 3 of reaction sequence 12.
4. L-Homoserine <=> O-Succinyl-L-homoserine. Succinyl-CoA + L-Homoserine <=> CoA + O-Succinyl-L-homoserine (R01777, EC 2.3.1.46). Catalysed by homoserine O-acetyltransferase/O-succinyltransferase: metX (CUREO_0302).
5. O-Succinyl-L-homoserine <=> L-Cystathionine. Reaction R03260. No gene is listed for this step.
6. From the product of step 3: L-Homoserine <=> O-Phospho-L-homoserine. Reaction R01771 (thrB), as in step 4 of reaction sequence 12.
7. O-Phospho-L-homoserine <=> L-Cystathionine. Reaction R13363. No gene is listed for this step.
8. L-Cystathionine <=> L-Homocysteine. Reaction R01286. No gene is listed for this step.
9. L-Homocysteine <=> L-Methionine. 5-Methyltetrahydropteroyltri-L-glutamate + L-Homocysteine <=> Tetrahydropteroyltri-L-glutamate + L-Methionine (R04405, EC 2.1.1.14). Catalysed by 5-methyltetrahydropteroyltriglutamate--homocysteine methyltransferase: metE (CUREO_0292).

Reaction sequence 45 (genes listed for only part of it)
1. Sulfur-carrier protein <=> Adenylyl-[sulfur-carrier protein]. Reaction R07459. No gene is listed for this step.
2. Adenylyl-[sulfur-carrier protein] <=> Thiocarboxy-[sulfur-carrier protein]. Reaction R07461. No gene is listed for this step.
3. New starting compound: L-Tyrosine <=> Iminoglycine. L-Tyrosine + S-Adenosyl-L-methionine + Reduced acceptor <=> Iminoglycine + 4-Cresol + 5'-Deoxyadenosine + L-Methionine + Acceptor (R10246, EC 4.1.99.19). Catalysed by 2-iminoacetate synthase: CUREO_0458, thiH (CUREO_0574).
4. 1-Deoxy-D-xylulose 5-phosphate + Iminoglycine + Thiocarboxy-[sulfur-carrier protein] <=> 2-[(2R,5Z)-2-Carboxy-4-methylthiazol-5(2H)-ylidene]ethyl phosphate. 1-Deoxy-D-xylulose 5-phosphate + Iminoglycine + Thiocarboxy-[sulfur-carrier protein] <=> 2-[(2R,5Z)-2-Carboxy-4-methylthiazol-5(2H)-ylidene]ethyl phosphate + Sulfur-carrier protein + 2 H2O (R10247, EC 2.8.1.10). Catalysed by thiazole synthase: thiG (CUREO_0573).
5. 2-[(2R,5Z)-2-Carboxy-4-methylthiazol-5(2H)-ylidene]ethyl phosphate <=> 2-(2-Carboxy-4-methylthiazol-5-yl)ethyl phosphate. Reaction R09977. No gene is listed for this step.
6. New starting compound: Aminoimidazole ribotide <=> 4-Amino-2-methyl-5-(phosphooxymethyl)pyrimidine. Aminoimidazole ribotide + S-Adenosyl-L-methionine <=> 4-Amino-2-methyl-5-(phosphooxymethyl)pyrimidine + 5'-Deoxyadenosine + L-Methionine + Formate + CO (R03472, EC 4.1.99.17). Catalysed by phosphomethylpyrimidine synthase: thiC (CUREO_0596).
7. 4-Amino-2-methyl-5-(phosphooxymethyl)pyrimidine <=> 4-Amino-5-hydroxymethyl-2-methylpyrimidine diphosphate. Reaction R04509 (thiD, CUREO_0837), as in step 3 of reaction sequence 25.
8. 4-Amino-5-hydroxymethyl-2-methylpyrimidine diphosphate + 2-(2-Carboxy-4-methylthiazol-5-yl)ethyl phosphate <=> Thiamin monophosphate. 4-Amino-5-hydroxymethyl-2-methylpyrimidine diphosphate + 2-(2-Carboxy-4-methylthiazol-5-yl)ethyl phosphate <=> Thiamin monophosphate + Diphosphate + CO2 (R10712, EC 2.5.1.3). Catalysed by thiamine-phosphate pyrophosphorylase: CUREO_0575, thiE.
9. Thiamin monophosphate <=> Thiamin diphosphate. ATP + Thiamin monophosphate <=> ADP + Thiamin diphosphate (R00617, EC 2.7.4.16). Catalysed by thiamine-monophosphate kinase: thiL (CUREO_0994).

Reaction sequence 46
1. L-Glutamine <=> Carbamoyl phosphate. 2 ATP + L-Glutamine + HCO3- + H2O <=> 2 ADP + Orthophosphate + L-Glutamate + Carbamoyl phosphate (R00575, EC 6.3.5.5). Catalysed by carbamoyl-phosphate synthase large subunit: carB (CUREO_0087).
2. Carbamoyl phosphate <=> N-Carbamoyl-L-aspartate. Carbamoyl phosphate + L-Aspartate <=> Orthophosphate + N-Carbamoyl-L-aspartate (R01397, EC 2.1.3.2). Catalysed by aspartate carbamoyltransferase catalytic subunit: pyrB (CUREO_0958).
3. N-Carbamoyl-L-aspartate <=> (S)-Dihydroorotate. (S)-Dihydroorotate + H2O <=> N-Carbamoyl-L-aspartate (R01993, EC 3.5.2.3). Catalysed by dihydroorotase: pyrC2 (CUREO_0957).
4. (S)-Dihydroorotate <=> Orotate. (S)-Dihydroorotate + Quinone <=> Orotate + Hydroquinone (R01868, EC 1.3.5.2). Catalysed by dihydroorotate dehydrogenase: pyrD (CUREO_0893).
5. Orotate + 5-Phospho-alpha-D-ribose 1-diphosphate <=> Orotidine 5'-phosphate. Orotidine 5'-phosphate + Diphosphate <=> Orotate + 5-Phospho-alpha-D-ribose 1-diphosphate (R01870, EC 2.4.2.10). Catalysed by orotate phosphoribosyltransferase: pyrE (CUREO_1671).
6. Orotidine 5'-phosphate <=> UMP. Orotidine 5'-phosphate <=> UMP + CO2 (R00965, EC 4.1.1.23). Catalysed by orotidine-5'-phosphate decarboxylase: pyrF (CUREO_1672).

Reaction sequence 47 (genes listed for only part of it)
1. UDP <=> dUDP. Reaction R02018 (nrdA, nrdB), as in step 7 of reaction sequence 5.
2. dUDP <=> dUTP. Reaction R02331 (ndk), as in step 8 of reaction sequence 5.
3. dUTP <=> dUMP. Reaction R02100. No gene is listed for this step.
4. dUMP <=> dTMP. 5,10-Methylenetetrahydrofolate + dUMP + NADPH + H+ <=> Tetrahydrofolate + dTMP + NADP+ (R06613, EC 2.1.1.148). Catalysed by thymidylate synthase (FAD): thyX (CUREO_1669).
5. dTMP <=> dTDP. ATP + dTMP <=> ADP + dTDP (R02094, EC 2.7.4.9). Catalysed by dTMP kinase: tmk (CUREO_0619).
6. dTDP <=> dTTP. ATP + dTDP <=> ADP + dTTP (R02093, EC 2.7.4.6). Catalysed by nucleoside-diphosphate kinase: ndk.

Reaction sequence 48 (genes listed for only part of it)
1. L-Valine <=> 3-Methyl-2-oxobutanoic acid. Reaction R01214 (ilvE), as in step 5 of reaction sequence 2.
2. 3-Methyl-2-oxobutanoic acid <=> 2-Dehydropantoate. 5,10-Methylenetetrahydrofolate + 3-Methyl-2-oxobutanoic acid + H2O <=> Tetrahydrofolate + 2-Dehydropantoate (R01226, EC 2.1.2.11). Catalysed by 3-methyl-2-oxobutanoate hydroxymethyltransferase: panB (CUREO_1134).
3. 2-Dehydropantoate <=> (R)-Pantoate. Reaction R02472. No gene is listed for this step.
4. New starting compound: L-Aspartate <=> beta-Alanine. L-Aspartate <=> beta-Alanine + CO2 (R00489, EC 4.1.1.11). Catalysed by aspartate 1-decarboxylase: panD (CUREO_0140).
5. (R)-Pantoate + beta-Alanine <=> Pantothenate. ATP + (R)-Pantoate + beta-Alanine <=> AMP + Diphosphate + Pantothenate (R02473, EC 6.3.2.1). Catalysed by pantoate--beta-alanine ligase: panC (CUREO_1409).

Reaction sequence 49 (genes listed for only part of it)
1. AMP <=> IMP. Reaction R00181. No gene is listed for this step.
2. IMP <=> Inosine. IMP + H2O <=> Inosine + Orthophosphate (R01126, EC 3.1.3.5). Catalysed by 5'/3'-nucleotidase: surE (CUREO_1584).
3. From the substrate of step 1: AMP <=> Adenosine. AMP + H2O <=> Adenosine + Orthophosphate (R00183, EC 3.1.3.5). Catalysed by 5'/3'-nucleotidase: surE.
4. Adenosine <=> Inosine. Adenosine + H2O <=> Inosine + Ammonia (R01560, EC 3.5.4.4). Catalysed by purine-nucleoside/S-methyl-5'-thioadenosine phosphorylase / adenosine deaminase: CUREO_1310.
5. Inosine <=> Hypoxanthine. Inosine + Orthophosphate <=> Hypoxanthine + alpha-D-Ribose 1-phosphate (R01863, EC 2.4.2.1). Catalysed by purine-nucleoside/S-methyl-5'-thioadenosine phosphorylase / adenosine deaminase: CUREO_1310.
6. Hypoxanthine <=> Xanthine. Reaction R01768 or R01769. No gene is listed for this step.
7. Xanthine <=> Urate. Reaction R02103 or R02107. No gene is listed for this step.

Reaction sequence 50
1. Chorismate <=> Prephenate (R01715, EC 5.4.99.5). Catalysed by chorismate mutase / prephenate dehydratase: pheA (CUREO_1463).
2. Prephenate <=> 3-(4-Hydroxyphenyl)pyruvate. Prephenate + NAD+ <=> 3-(4-Hydroxyphenyl)pyruvate + CO2 + NADH + H+ (R01728, EC 1.3.1.12). Catalysed by prephenate dehydrogenase: tyrA (CUREO_0269).
3. 3-(4-Hydroxyphenyl)pyruvate <=> L-Tyrosine. L-Tyrosine + 2-Oxoglutarate <=> 3-(4-Hydroxyphenyl)pyruvate + L-Glutamate (R00734, EC 2.6.1.1, 2.6.1.9). Catalysed by aspartate aminotransferase: aspB (CUREO_0615); histidinol-phosphate aminotransferase: hisC.

Reaction sequence 51
1. Dimethylallyl diphosphate + Isopentenyl diphosphate <=> Geranyl diphosphate. Dimethylallyl diphosphate + Isopentenyl diphosphate <=> Diphosphate + Geranyl diphosphate (R01658, EC 2.5.1.1). Catalysed by geranylgeranyl diphosphate synthase, type II: ispA (CUREO_0142).
2. Geranyl diphosphate + Isopentenyl diphosphate <=> trans,trans-Farnesyl diphosphate. Geranyl diphosphate + Isopentenyl diphosphate <=> Diphosphate + trans,trans-Farnesyl diphosphate (R02003, EC 2.5.1.10). Catalysed by geranylgeranyl diphosphate synthase, type II: ispA.
3. trans,trans-Farnesyl diphosphate + Isopentenyl diphosphate <=> Geranylgeranyl diphosphate. trans,trans-Farnesyl diphosphate + Isopentenyl diphosphate <=> Diphosphate + Geranylgeranyl diphosphate (R02061, EC 2.5.1.29). Catalysed by geranylgeranyl diphosphate synthase, type II: ispA.

Reaction sequence 52 (genes listed for only part of it)
1. Tetrahydrofolate <=> 5,10-Methylenetetrahydrofolate. 5,10-Methylenetetrahydrofolate + Glycine + H2O <=> Tetrahydrofolate + L-Serine (R00945, EC 2.1.2.1). Catalysed by glycine hydroxymethyltransferase: glyA (CUREO_1402).
2. 5,10-Methylenetetrahydrofolate <=> 5,10-Methenyltetrahydrofolate. 5,10-Methylenetetrahydrofolate + NADP+ <=> 5,10-Methenyltetrahydrofolate + NADPH (R01220, EC 1.5.1.5). Catalysed by methylenetetrahydrofolate dehydrogenase (NADP+) / methenyltetrahydrofolate cyclohydrolase: folD (CUREO_1185).
3. 5,10-Methenyltetrahydrofolate <=> 10-Formyltetrahydrofolate. 5,10-Methenyltetrahydrofolate + H2O <=> 10-Formyltetrahydrofolate + H+ (R01655, EC 3.5.4.9). Catalysed by methylenetetrahydrofolate dehydrogenase (NADP+) / methenyltetrahydrofolate cyclohydrolase: folD.
4. 10-Formyltetrahydrofolate <=> Tetrahydrofolate. Reaction R00943. No gene is listed for this step.

Reaction sequence 53 (genes listed for only part of it)
1. Pyruvate <=> (R)-2-Methylmalate. Reaction R07399. No gene is listed for this step.
2. (R)-2-Methylmalate <=> 2-Methylmaleate. (R)-2-Methylmalate <=> 2-Methylmaleate + H2O (R03896, EC 4.2.1.35). Catalysed by 3-isopropylmalate/(R)-2-methylmalate dehydratase large subunit: leuC; 3-isopropylmalate/(R)-2-methylmalate dehydratase small subunit: leuD.
3. 2-Methylmaleate <=> D-erythro-3-Methylmalate. 2-Methylmaleate + H2O <=> D-erythro-3-Methylmalate (R03898, EC 4.2.1.35). Catalysed by 3-isopropylmalate/(R)-2-methylmalate dehydratase large subunit: leuC; 3-isopropylmalate/(R)-2-methylmalate dehydratase small subunit: leuD.
4. D-erythro-3-Methylmalate <=> 2-Oxobutanoate. 2-Oxobutanoate + CO2 + NADH + H+ <=> D-erythro-3-Methylmalate + NAD+ (R00994, EC 1.1.1.85). Catalysed by 3-isopropylmalate dehydrogenase: leuB.

Reaction sequence 54 (genes listed for only part of it)
1. L-Methionine <=> S-Adenosyl-L-methionine. Orthophosphate + Diphosphate + S-Adenosyl-L-methionine <=> ATP + L-Methionine + H2O (R00177, EC 2.5.1.6). Catalysed by S-adenosylmethionine synthetase: metK (CUREO_1003).
2. S-Adenosyl-L-methionine <=> S-Adenosyl-L-homocysteine. S-Adenosyl-L-methionine + DNA cytosine <=> S-Adenosyl-L-homocysteine + 5-Methylcytosine in DNA (R04858, EC 2.1.1.37). Catalysed by DNA (cytosine-5)-methyltransferase 1: CUREO_0203, CUREO_1163.
3. S-Adenosyl-L-homocysteine <=> L-Homocysteine. Reaction R00192. No gene is listed for this step.
4. L-Serine + L-Homocysteine <=> L-Cystathionine. Reaction R01290. No gene is listed for this step.

Reaction sequence 55 (genes listed for only part of it)
1. alpha-D-Glucose <=> alpha-D-Glucose 6-phosphate. Reaction R01786 or R02189. No gene is listed for this step.
2. alpha-D-Glucose 6-phosphate <=> D-Glucose 1-phosphate. D-Glucose 1-phosphate <=> alpha-D-Glucose 6-phosphate (R00959, EC 5.4.2.2). Catalysed by phosphomannomutase / phosphoglucomutase: CUREO_0708.
3. D-Glucose 1-phosphate <=> UDP-glucose. UTP + D-Glucose 1-phosphate <=> Diphosphate + UDP-glucose (R00289, EC 2.7.7.9). Catalysed by UTP--glucose-1-phosphate uridylyltransferase: galU (CUREO_1150).

Reaction sequence 56 (genes listed for only part of it)
1. GMP <=> Guanosine. GMP + H2O <=> Guanosine + Orthophosphate (R01227, EC 3.1.3.5). Catalysed by 5'/3'-nucleotidase: surE.
2. Guanosine <=> Guanine. Guanosine + Orthophosphate <=> Guanine + alpha-D-Ribose 1-phosphate (R02147, EC 2.4.2.1). Catalysed by purine-nucleoside/S-methyl-5'-thioadenosine phosphorylase / adenosine deaminase: CUREO_1310.
3. Guanine <=> Xanthine. Reaction R01676. No gene is listed for this step.
4. Xanthine <=> Urate. Reaction R02103 or R02107. No gene is listed for this step.

Reaction sequence 57 (genes listed for only part of it)
1. Sedoheptulose 7-phosphate <=> D-glycero-alpha-D-manno-Heptose 7-phosphate (R09769, EC 5.3.1.28). Catalysed by D-sedoheptulose 7-phosphate isomerase: gmhA.
2. D-glycero-alpha-D-manno-Heptose 7-phosphate <=> D-glycero-alpha-D-manno-Heptose 1,7-bisphosphate. Reaction R09770. No gene is listed for this step.
3. D-glycero-alpha-D-manno-Heptose 1,7-bisphosphate <=> D-glycero-alpha-D-manno-Heptose 1-phosphate. D-glycero-alpha-D-manno-Heptose 1,7-bisphosphate + H2O <=> D-glycero-alpha-D-manno-Heptose 1-phosphate + Orthophosphate (R09771, EC 3.1.3.83). Catalysed by D-glycero-D-manno-heptose 1,7-bisphosphate phosphatase: gmhB.
4. D-glycero-alpha-D-manno-Heptose 1-phosphate <=> GDP-D-glycero-alpha-D-manno-heptose. Reaction R09772. No gene is listed for this step.

Reaction sequence 58 (genes listed for only part of it)
1. UDP-N-acetyl-alpha-D-glucosamine <=> UDP-N-acetyl-2-amino-2-deoxy-D-glucuronate. UDP-N-acetyl-alpha-D-glucosamine + 2 NAD+ + H2O <=> UDP-N-acetyl-2-amino-2-deoxy-D-glucuronate + 2 NADH + 2 H+ (R00421, EC 1.1.1.136). Catalysed by UDP-N-acetyl-D-glucosamine/UDP-N-acetyl-D-galactosamine dehydrogenase: CUREO_1089.
2. UDP-N-acetyl-2-amino-2-deoxy-D-glucuronate <=> UDP-N-acetyl-D-galactosaminuronic acid. Reaction R08706. No gene is listed for this step.
3. From the substrate of step 1: UDP-N-acetyl-alpha-D-glucosamine <=> UDP-N-acetyl-D-galactosamine. Reaction R00418. No gene is listed for this step.
4. UDP-N-acetyl-D-galactosamine <=> UDP-N-acetyl-D-galactosaminuronic acid. UDP-N-acetyl-D-galactosamine + 2 NAD+ + H2O <=> UDP-N-acetyl-D-galactosaminuronic acid + 2 NADH + 2 H+ (R06894, EC 1.1.1.-). Catalysed by UDP-N-acetyl-D-glucosamine/UDP-N-acetyl-D-galactosamine dehydrogenase: CUREO_1089.

Further reactions
- 3-Oxopropanoate <=> 3-Hydroxypropanoate. 3-Hydroxypropanoate + NADP+ <=> 3-Oxopropanoate + NADPH + H+ (R09289, EC 1.1.1.-). Catalysed by 3-hydroxy acid dehydrogenase / malonic semialdehyde reductase: CUREO_0857.
- 2-Hydroxymuconate <=> gamma-Oxalocrotonate (R03966, EC 5.3.2.6). Catalysed by 4-oxalocrotonate tautomerase: CUREO_0295.
- 2-Hydroxy-5-methyl-cis,cis-muconate <=> 2-Oxo-5-methyl-cis-muconate (R05389, EC 5.3.2.6). Catalysed by 4-oxalocrotonate tautomerase: CUREO_0295.
- D-Erythrose 4-phosphate + Glycerone phosphate <=> Sedoheptulose 1,7-bisphosphate. Sedoheptulose 1,7-bisphosphate <=> Glycerone phosphate + D-Erythrose 4-phosphate (R01829, EC 4.1.2.13). Catalysed by fructose-bisphosphate aldolase, class II: fbaA.
- 5'-Methylthioadenosine <=> 5-Methylthio-D-ribose. 5'-Methylthioadenosine + H2O <=> Adenine + 5-Methylthio-D-ribose (R01401, EC 3.2.2.9). Catalysed by adenosylhomocysteine/aminodeoxyfutalosine nucleosidase: pfs.
- 5'-Methylthioadenosine <=> S-Methyl-5-thio-D-ribose 1-phosphate. 5'-Methylthioadenosine + Orthophosphate <=> Adenine + S-Methyl-5-thio-D-ribose 1-phosphate (R01402, EC 2.4.2.28). Catalysed by purine-nucleoside/S-methyl-5'-thioadenosine phosphorylase / adenosine deaminase: CUREO_1310.
- trans-Anhydromevalonate 5-phosphate <=> Isopentenyl phosphate. trans-Anhydromevalonate 5-phosphate <=> Isopentenyl phosphate + CO2 (R12895, EC 4.1.1.126). Catalysed by flavin prenyltransferase: ubiX (CUREO_0621).
- D-Glycerate <=> 2-Phospho-D-glycerate. D-Glycerate + ATP <=> 2-Phospho-D-glycerate + ADP (R08572, EC 2.7.1.165). Catalysed by glycerate 2-kinase: garK (CUREO_1414).
- alpha-D-Glucose 6-phosphate <=> beta-D-Glucose 6-phosphate (R02739, EC 5.3.1.9). Catalysed by glucose-6-phosphate isomerase: pgi.
- 2-Phosphoglycolate <=> Glycolate. 2-Phosphoglycolate + H2O <=> Glycolate + Orthophosphate (R01334, EC 3.1.3.18). Catalysed by phosphoglycolate phosphatase: CUREO_0513, CUREO_0638.
- Glycolate + Oxygen <=> Glyoxylate + Hydrogen peroxide (R00475, EC 1.1.3.15). Catalysed by glycolate dehydrogenase FAD-linked subunit: CUREO_1168; glycolate dehydrogenase iron-sulfur subunit: CUREO_1292.
- D-Ribulose 1-phosphate <=> Glycerone phosphate. D-Ribulose 1-phosphate <=> Glycerone phosphate + Glycolaldehyde (R12696, EC 4.1.2.17). Catalysed by L-fuculose-phosphate aldolase: CUREO_1080.
- Demethylmenaquinol <=> Menaquinol. Demethylmenaquinol + S-Adenosyl-L-methionine <=> Menaquinol + S-Adenosyl-L-homocysteine (R09736, EC 2.1.1.163). Catalysed by demethylmenaquinone methyltransferase / 2-methoxy-6-polyprenyl-1,4-benzoquinol methylase: ubiE (CUREO_1458).
- 4-Hydroxybenzoate + all-trans-Polyprenyl diphosphate <=> 4-Hydroxy-3-polyprenylbenzoate. all-trans-Polyprenyl diphosphate + 4-Hydroxybenzoate <=> 4-Hydroxy-3-polyprenylbenzoate + Diphosphate (R05000, EC 2.5.1.39). Catalysed by 4-hydroxybenzoate polyprenyltransferase: ubiA (CUREO_1640).
- 4-Hydroxy-3-polyprenylbenzoate <=> 2-Polyprenylphenol. 2-Polyprenylphenol + CO2 <=> 4-Hydroxy-3-polyprenylbenzoate (R04985, EC 4.1.1.98). Catalysed by 4-hydroxy-3-polyprenylbenzoate decarboxylase: menA (CUREO_0645); flavin prenyltransferase: ubiX.
- 2-Methoxy-6-all-trans-polyprenyl-1,4-benzoquinol <=> 5-Methoxy-2-methyl-3-(all-trans-polyprenyl)benzene-1,4-diol. S-Adenosyl-L-methionine + 2-Methoxy-6-all-trans-polyprenyl-1,4-benzoquinol <=> S-Adenosyl-L-homocysteine + 5-Methoxy-2-methyl-3-(all-trans-polyprenyl)benzene-1,4-diol (R09737, EC 2.1.1.201). Catalysed by demethylmenaquinone methyltransferase / 2-methoxy-6-polyprenyl-1,4-benzoquinol methylase: ubiE.
- Nicotinate D-ribonucleotide <=> Deamino-NAD+. ATP + Nicotinate D-ribonucleotide <=> Diphosphate + Deamino-NAD+ (R03005, EC 2.7.7.18). Catalysed by nicotinate-nucleotide adenylyltransferase: nadD_rsfS (CUREO_1389).
- Deamino-NAD+ <=> NAD+. ATP + Deamino-NAD+ + Ammonia <=> AMP + Diphosphate + NAD+ (R00189, EC 6.3.1.5). Catalysed by NAD+ synthase: nadE (CUREO_1005).
- (Z)-But-2-ene-1,2,3-tricarboxylate <=> (2S,3R)-3-Hydroxybutane-1,2,3-tricarboxylate. (2S,3R)-3-Hydroxybutane-1,2,3-tricarboxylate <=> (Z)-But-2-ene-1,2,3-tricarboxylate + H2O (R04425, EC 4.2.1.99). Catalysed by aconitate hydratase 2 / 2-methylisocitrate dehydratase: acnB.
- L-Leucine <=> 4-Methyl-2-oxopentanoate. L-Leucine + 2-Oxoglutarate <=> 4-Methyl-2-oxopentanoate + L-Glutamate (R01090, EC 2.6.1.42). Catalysed by branched-chain amino acid aminotransferase: ilvE.
- D-Mannose 6-phosphate <=> D-Mannose 1-phosphate (R01818, EC 5.4.2.8). Catalysed by phosphomannomutase / phosphoglucomutase: CUREO_0708.
- Oxaloacetate <=> L-Aspartate. L-Aspartate + 2-Oxoglutarate <=> Oxaloacetate + L-Glutamate (R00355, EC 2.6.1.1). Catalysed by aspartate aminotransferase: aspB.
- Anthraniloyl-CoA <=> 2-Methylquinolin-4-ol. Anthraniloyl-CoA + 2 Malonyl-CoA <=> 2-Methylquinolin-4-ol + 3 CO2 + 3 CoA (R12049, EC 2.3.1.-). Catalysed by acyl carrier protein: acpP (CUREO_0164).
- Indoleglycerol phosphate <=> Indole. Indoleglycerol phosphate <=> Indole + D-Glyceraldehyde 3-phosphate (R02340, EC 4.2.1.20). Catalysed by tryptophan synthase alpha chain: trpA; tryptophan synthase beta chain: trpB.
- 2-Oxo-3-hydroxy-4-phosphobutanoate <=> O-Phospho-4-hydroxy-L-threonine. O-Phospho-4-hydroxy-L-threonine + 2-Oxoglutarate <=> 2-Oxo-3-hydroxy-4-phosphobutanoate + L-Glutamate (R05085, EC 2.6.1.52). Catalysed by phosphoserine aminotransferase: serC.
- Thiamin monophosphate <=> Thiamine. Thiamin monophosphate + H2O <=> Thiamine + Orthophosphate (R02135, EC 3.1.3.1). Catalysed by alkaline phosphatase: phoA.
- 2-trans,6-trans-Farnesal <=> Farnesoic acid. 2-trans,6-trans-Farnesal + NAD+ + H2O <=> Farnesoic acid + NADH + H+ (R08146, EC 1.2.1.3). Catalysed by aldehyde dehydrogenase (NAD+): CUREO_1291.
- 8-Amino-7-oxononanoate <=> 7,8-Diaminononanoate. S-Adenosyl-L-methionine + 8-Amino-7-oxononanoate <=> S-Adenosyl-4-methylthio-2-oxobutanoate + 7,8-Diaminononanoate (R03231, EC 2.6.1.62). Catalysed by adenosylmethionine---8-amino-7-oxononanoate aminotransferase: bioAD (CUREO_0369).
- Dethiobiotin <=> Biotin. Dethiobiotin + Sulfur donor + 2 S-Adenosyl-L-methionine + 2 e- + 2 H+ <=> Biotin + 2 L-Methionine + 2 5'-Deoxyadenosine (R01078, EC 2.8.1.6). Catalysed by biotin synthase: CUREO_0459, bioB (CUREO_1312).
- L-Threonine <=> 2-Oxobutanoate. L-Threonine <=> 2-Oxobutanoate + Ammonia (R00996, EC 4.3.1.19). Catalysed by threonine dehydratase: ilvA (CUREO_0840).
- S-Adenosyl-L-homocysteine <=> S-Ribosyl-L-homocysteine. S-Adenosyl-L-homocysteine + H2O <=> S-Ribosyl-L-homocysteine + Adenine (R00194, EC 3.2.2.9). Catalysed by adenosylhomocysteine/aminodeoxyfutalosine nucleosidase: pfs.
- S-Ribosyl-L-homocysteine <=> L-Homocysteine. S-Ribosyl-L-homocysteine <=> (S)-4,5-Dihydroxypentane-2,3-dione + L-Homocysteine (R01291, EC 4.4.1.21). Catalysed by S-ribosylhomocysteine lyase: luxS (CUREO_1430).
- 7,8-Dihydroneopterin 3'-triphosphate <=> 6-Pyruvoyltetrahydropterin. 7,8-Dihydroneopterin 3'-triphosphate <=> 6-Pyruvoyltetrahydropterin + Triphosphate (R04286, EC 4.2.3.12). Catalysed by 6-pyruvoyltetrahydropterin/6-carboxytetrahydropterin synthase: queD.
- 6-Amino-6-deoxyfutalosine <=> Futalosine. 6-Amino-6-deoxyfutalosine + H2O <=> Futalosine + Ammonia (R10695, EC 3.5.4.40). Catalysed by aminodeoxyfutalosine deaminase: CUREO_0286.
- Ammonia <=> L-Glutamine. ATP + L-Glutamate + Ammonia <=> ADP + Orthophosphate + L-Glutamine (R00253, EC 6.3.1.2). Catalysed by glutamine synthetase: glnA (CUREO_0370).
- (2R)-3-Sulfolactate <=> 3-Sulfopyruvate. (2R)-3-Sulfolactate + NAD+ <=> 3-Sulfopyruvate + NADH + H+ (R07136, EC 1.1.1.37). Catalysed by malate dehydrogenase: mdh.
- L-Serine <=> Pyruvate. L-Serine <=> Pyruvate + Ammonia (R00220, EC 4.3.1.19). Catalysed by threonine dehydratase: ilvA.
- 3-Aminopropanal <=> beta-Alanine. 3-Aminopropanal + NAD+ + H2O <=> beta-Alanine + NADH + H+ (R00904, EC 1.2.1.3). Catalysed by aldehyde dehydrogenase (NAD+): CUREO_1291.
- L-Arginine <=> Agmatine. L-Arginine <=> Agmatine + CO2 (R00566, EC 4.1.1.19). Catalysed by arginine decarboxylase: speA (CUREO_0617).
- N4-Acetylaminobutanal <=> 4-Acetamidobutanoate. N4-Acetylaminobutanal + NAD+ + H2O <=> 4-Acetamidobutanoate + NADH + H+ (R05050, EC 1.2.1.3). Catalysed by aldehyde dehydrogenase (NAD+): CUREO_1291.
- (S)-Malate <=> Pyruvate + CO2. (S)-Malate + NADP+ <=> Pyruvate + CO2 + NADPH + H+ (R00216, EC 1.1.1.40). Catalysed by malate dehydrogenase (oxaloacetate-decarboxylating)(NADP+): mez (CUREO_0232).
- Sulfate <=> Adenylyl sulfate. ATP + Sulfate <=> Diphosphate + Adenylyl sulfate (R00529, EC 2.7.7.4). Catalysed by sulfate adenylyltransferase: sat (CUREO_0565).
- UDP-alpha-D-galactose <=> UDP-glucose. UDP-glucose <=> UDP-alpha-D-galactose (R00291, EC 5.1.3.2). Catalysed by UDP-glucose 4-epimerase: gne (CUREO_1382).
- 1-Acyl-sn-glycerol 3-phosphate <=> Phosphatidate. Phosphatidate + CoA <=> 1-Acyl-sn-glycerol 3-phosphate + Acyl-CoA (R02241, EC 2.3.1.51). Catalysed by 1-acyl-sn-glycerol-3-phosphate acyltransferase: plsC (CUREO_0450).
- 2,5-Dioxopentanoate <=> 2-Oxoglutarate. 2,5-Dioxopentanoate + NADP+ + H2O <=> 2-Oxoglutarate + NADPH + H+ (R00264, EC 1.2.1.3). Catalysed by aldehyde dehydrogenase (NAD+): CUREO_1291.
- Prephenate <=> Phenylpyruvate. Prephenate <=> Phenylpyruvate + H2O + CO2 (R01373, EC 4.2.1.51). Catalysed by chorismate mutase / prephenate dehydratase: pheA.
- Phenylpyruvate <=> L-Phenylalanine. L-Phenylalanine + 2-Oxoglutarate <=> Phenylpyruvate + L-Glutamate (R00694, EC 2.6.1.1, 2.6.1.9). Catalysed by aspartate aminotransferase: aspB; histidinol-phosphate aminotransferase: hisC.
- Phosphatidate <=> CDP-diacylglycerol. CTP + Phosphatidate <=> Diphosphate + CDP-diacylglycerol (R01799, EC 2.7.7.41). Catalysed by phosphatidate cytidylyltransferase: cdsA (CUREO_1420).
- L-Arogenate <=> L-Phenylalanine. L-Arogenate <=> L-Phenylalanine + H2O + CO2 (R00691, EC 4.2.1.51). Catalysed by chorismate mutase / prephenate dehydratase: pheA.
- D-Glucose 1-phosphate <=> D-Glucose 6-phosphate (R08639, EC 5.4.2.2). Catalysed by phosphomannomutase / phosphoglucomutase: CUREO_0708.
- Ubiquinone + NADH + H+ => Ubiquinol + NAD+. Ubiquinone + NADH + H+ + 4 H+ <=> Ubiquinol + NAD+ + 4 H+ (R11945, EC 7.1.1.2). Catalysed by NADH-quinone oxidoreductase subunit A: nuoA (CUREO_1586); NADH-quinone oxidoreductase subunit B: nuoB (CUREO_1587); NADH-quinone oxidoreductase subunit C: nuoC (CUREO_1588); NADH-quinone oxidoreductase subunit D: nuoD (CUREO_1589); NADH-quinone oxidoreductase subunit E: CUREO_1590; NADH-quinone oxidoreductase subunit F: CUREO_1591; NADH-quinone oxidoreductase subunit G: nuoG (CUREO_1592); NADH-quinone oxidoreductase subunit H: nuoH (CUREO_1593); NADH-quinone oxidoreductase subunit I: nuoI (CUREO_1594); NADH-quinone oxidoreductase subunit J: nuoJ (CUREO_1595); NADH-quinone oxidoreductase subunit K: nuoK (CUREO_1596); NADH-quinone oxidoreductase subunit L: nuoL (CUREO_1597); NADH-quinone oxidoreductase subunit M: nuoM (CUREO_1598); NADH-quinone oxidoreductase subunit N: nuoN (CUREO_1599).
- D-Ribose 5-phosphate <=> 5-Phospho-alpha-D-ribose 1-diphosphate. ATP + D-Ribose 5-phosphate <=> AMP + 5-Phospho-alpha-D-ribose 1-diphosphate (R01049, EC 2.7.6.1). Catalysed by ribose-phosphate pyrophosphokinase: prs (CUREO_0293).
- D-Ribose 5-phosphate + D-Glyceraldehyde 3-phosphate + L-Glutamine <=> Pyridoxal phosphate. D-Ribose 5-phosphate + D-Glyceraldehyde 3-phosphate + L-Glutamine <=> Pyridoxal phosphate + L-Glutamate + 3 H2O + Orthophosphate (R10089, EC 4.3.3.6). Catalysed by pyridoxal 5'-phosphate synthase pdxS subunit: pdxS (CUREO_0372).
- Malonyl-[acyl-carrier protein] + Hexadecanoyl-[acp] <=> 3-Oxostearoyl-[acp]. Hexadecanoyl-[acp] + Malonyl-[acyl-carrier protein] <=> 3-Oxostearoyl-[acp] + Acyl-carrier protein + CO2 (R07762, EC 2.3.1.179). Catalysed by 3-oxoacyl-[acyl-carrier-protein] synthase II: fabF.
- 3-Oxostearoyl-[acp] <=> (3R)-3-Hydroxyoctadecanoyl-[acyl-carrier protein]. 3-Oxostearoyl-[acp] + NADPH + H+ <=> (3R)-3-Hydroxyoctadecanoyl-[acyl-carrier protein] + NADP+ (R07763, EC 1.1.1.100). Catalysed by 3-oxoacyl-[acyl-carrier protein] reductase: fabG.
- (3R)-3-Hydroxyoctadecanoyl-[acyl-carrier protein] <=> (2E)-Octadecenoyl-[acp]. (3R)-3-Hydroxyoctadecanoyl-[acyl-carrier protein] <=> (2E)-Octadecenoyl-[acp] + H2O (R07764, EC 2.3.1.-, 4.2.1.-). Catalysed by 3-hydroxyacyl-[acyl-carrier-protein] dehydratase: fabZ.
- (2E)-Octadecenoyl-[acp] <=> Octadecanoyl-[acyl-carrier protein]. (2E)-Octadecenoyl-[acp] + NADH + H+ <=> Octadecanoyl-[acyl-carrier protein] + NAD+ (R07765, EC 1.3.1.9). Catalysed by enoyl-[acyl-carrier protein] reductase I: fabI.
- CoA <=> Acyl-carrier protein. CoA + Apo-[acyl-carrier protein] <=> Adenosine 3',5'-bisphosphate + Acyl-carrier protein (R01625, EC 2.7.8.7). Catalysed by holo-[acyl-carrier protein] synthase: acpS (CUREO_0411).
- Propanoyl-CoA <=> Propanoyl phosphate. Propanoyl-CoA + Orthophosphate <=> Propanoyl phosphate + CoA (R00921, EC 2.3.1.8). Catalysed by phosphate acetyltransferase: pta.
- Fumarate <=> L-Aspartate. L-Aspartate <=> Fumarate + Ammonia (R00490, EC 4.3.1.1). Catalysed by aspartate ammonia-lyase: aspA (CUREO_0912).
- L-Glutamate <=> L-Glutamine. L-Glutamine + H2O <=> L-Glutamate + Ammonia (R00256, EC 3.5.1.2, 6.3.5.5). Catalysed by carbamoyl-phosphate synthase large subunit: carB; phosphoribosylformylglycinamidine synthase subunit PurQ / glutaminase: purQ.
- (4R)-4-Hydroxy-2-oxoglutarate <=> L-erythro-4-Hydroxyglutamate. L-erythro-4-Hydroxyglutamate + 2-Oxoglutarate <=> (4R)-4-Hydroxy-2-oxoglutarate + L-Glutamate (R05052, EC 2.6.1.1). Catalysed by aspartate aminotransferase: aspB.
- (4R)-4-Hydroxy-2-oxoglutarate <=> L-erythro-4-Hydroxyglutamate. D-Aspartate + (4R)-4-Hydroxy-2-oxoglutarate <=> Oxaloacetate + L-erythro-4-Hydroxyglutamate (R05053, EC 2.6.1.21). Catalysed by D-alanine transaminase: CUREO_1075.
- Glyoxylate <=> Glycolate. Glycolate + Acceptor <=> Glyoxylate + Reduced acceptor (R00476, EC 1.1.99.14). Catalysed by glycolate dehydrogenase FAD-linked subunit: CUREO_1168; glycolate dehydrogenase iron-sulfur subunit: CUREO_1292.
- Ammonia <=> Hydroxylamine. Ammonia + NAD+ + H2O <=> Hydroxylamine + NADH + H+ (R00143, EC 1.7.99.1). Catalysed by hydroxylamine reductase: CUREO_0770.
- alpha-Aminopropiononitrile <=> Alanine. alpha-Aminopropiononitrile + 2 H2O <=> Alanine + Ammonia (R03542, EC 3.5.5.1). Catalysed by nitrilase: CUREO_0304.
- gamma-Amino-gamma-cyanobutanoate <=> Glutamate. gamma-Amino-gamma-cyanobutanoate + 2 H2O <=> Glutamate + Ammonia (R01887, EC 3.5.5.1). Catalysed by nitrilase: CUREO_0304.
- L-Aspartate <=> D-Aspartate (R00491, EC 5.1.1.13). Catalysed by aspartate racemase: CUREO_0914.
- Acetaldehyde <=> Acetate. Acetaldehyde + NAD+ + H2O <=> Acetate + NADH + H+ (R00710, EC 1.2.1.3). Catalysed by aldehyde dehydrogenase (NAD+): CUREO_1291.
- L-Cysteate <=> 3-Sulfopyruvate. L-Cysteate + 2-Oxoglutarate <=> 3-Sulfopyruvate + L-Glutamate (R02433, EC 2.6.1.1). Catalysed by aspartate aminotransferase: aspB.
- Pyruvate <=> D-Alanine. D-Alanine + 2-Oxoglutarate <=> Pyruvate + D-Glutamate (R01148, EC 2.6.1.21). Catalysed by D-alanine transaminase: CUREO_1075.
- D-Alanine <=> D-Alanyl-D-alanine. ATP + 2 D-Alanine <=> ADP + Orthophosphate + D-Alanyl-D-alanine (R01150, EC 6.3.2.4). Catalysed by D-alanine-D-alanine ligase: ddlA (CUREO_0884).
- Pyruvate <=> D-Alanine. D-Amino acid + Pyruvate <=> 2-Oxo acid + D-Alanine (R01344, EC 2.6.1.21). Catalysed by D-alanine transaminase: CUREO_1075.
- 3-Sulfinylpyruvate <=> 3-Sulfino-L-alanine. 3-Sulfino-L-alanine + 2-Oxoglutarate <=> 3-Sulfinylpyruvate + L-Glutamate (R02619, EC 2.6.1.1). Catalysed by aspartate aminotransferase: aspB.
- L-Cysteine + [Enzyme]-cysteine <=> [Enzyme]-S-sulfanylcysteine. [Enzyme]-cysteine + L-Cysteine <=> [Enzyme]-S-sulfanylcysteine + L-Alanine (R07460, EC 2.8.1.7). Catalysed by cysteine desulfurase: iscS (CUREO_1568).
- Mercaptopyruvate <=> L-Cysteine. L-Cysteine + 2-Oxoglutarate <=> Mercaptopyruvate + Glutamate (R00896, EC 2.6.1.1). Catalysed by aspartate aminotransferase: aspB.
- Phosphoenolpyruvate <=> Pyruvate. Nucleoside triphosphate + Pyruvate <=> NDP + Phosphoenolpyruvate (R02320, EC 2.7.1.40). Catalysed by pyruvate kinase: pykF.

Name of this pathway: Metabolic pathways - Campylobacter ureolyticus
KEGG pathway cure01100
